1262703.0 (lanl/friendlyNets): Glycolysis / Gluconeogenesis
Organism: Anaerotruncus sp. CAG:390
13 reactions and 14 genes.
The model file names no subsystems; reactions are grouped by the subsystem or pathway that their identifiers have in BiGG, VMH, KEGG or MetaCyc, so a group may be only a fragment of its pathway.

1. D-Glyceraldehyde-3-phosphate:NAD+ oxidoreductase(phosphorylating) (rxn00781_c0), EC 1.2.1.12, 1.2.1.59
   Glyceraldehyde3-phosphate + NAD + Phosphate <=> 1,3-Bisphospho-D-glycerate + NADH + H+  (cytosol)
   Genes: CDE03855.1

2. ATP:3-phospho-D-glycerate 1-phosphotransferase (rxn01100_c0), EC 2.7.2.3
   ADP + 1,3-Bisphospho-D-glycerate => ATP + 3-Phosphoglycerate  (cytosol)

3. 2-Phospho-D-glycerate 2,3-phosphomutase (rxn01106_c0), EC 5.4.2.1, 5.4.2.11, 5.4.2.12
   2-Phospho-D-glycerate <=> 3-Phosphoglycerate  (cytosol)
   Genes: CDE05579.1

4. GTP:oxaloacetate carboxy-lyase (adding GTP;phosphoenolpyruvate-forming) (rxn00305_c0), EC 4.1.1.32
   GTP + Oxaloacetate => CO2 + GDP + Phosphoenolpyruvate  (cytosol)
   Genes: CDE05650.1

5. 2-phospho-D-glycerate hydro-lyase (phosphoenolpyruvate-forming) (rxn00459_c0), EC 4.2.1.11
   2-Phospho-D-glycerate <=> H2O + Phosphoenolpyruvate  (cytosol)
   Genes: CDE02842.1

6. beta-D-Glucose 6-phosphate ketol-isomerase (rxn02380_c0), EC 5.3.1.9
   beta-D-Glucose 6-phosphate <=> D-fructose-6-phosphate  (cytosol)
   Genes: CDE02773.1

7. (S)-Lactate:NAD+ oxidoreductase (rxn00499_c0), EC 1.1.1.27
   NAD + L-Lactate <=> NADH + Pyruvate + H+  (cytosol)
   Genes: CDE06117.1 or CDE04610.1

8. ATP:pyruvate 2-O-phosphotransferase (rxn00148_c0), EC 2.7.1.40
   ATP + Pyruvate => Phosphoenolpyruvate + ADP + H+  (cytosol)
   Genes: CDE06352.1

9. pyruvate:thiamin diphosphate acetaldehydetransferase (decarboxylating) (rxn00011_c0), EC 1.2.4.1, 2.2.1.6, 4.1.1.1
   Pyruvate + TPP + H+ => CO2 + 2-Hydroxyethyl-ThPP  (cytosol)
   Genes: CDE05470.1

10. 2-(alpha-Hydroxyethyl)thiamine diphosphate:lipoamide (rxn02342_c0), EC 1.2.4.1
   Lipoamide + 2-Hydroxyethyl-ThPP <=> TPP + S-Acetyldihydrolipoamide  (cytosol)
   Genes: CDE05470.1

11. D-glyceraldehyde-3-phosphate aldose-ketose-isomerase (rxn00747_c0), EC 5.3.1.1
   Glyceraldehyde3-phosphate <=> Glycerone-phosphate  (cytosol)
   Genes: CDE05264.1 or CDE04447.1

12. Ethanol:NAD+ oxidoreductase (rxn00543_c0), EC 1.1.1.1, 1.1.1.71
   Ethanol + NAD <=> NADH + H+ + Acetaldehyde  (cytosol)
   Genes: CDE05905.1 or CDE06334.1

13. D-glucose 1-epimerase (rxn01171_c0), EC 5.1.3.3
   D-Glucose <=> beta-D-Glucose  (cytosol)
   Genes: CDE02768.1